Pathway: Ribosome - Thauera humireducens SgZ-1
KEGG pathway thu03010
Organism: Thauera humireducens SgZ-1 (Prokaryotes > Bacteria > Betaproteobacteria > Thauera)
The steps and any description are KEGG's general ones. This genome's genes are matched to them by orthology.
Class: Genetic Information Processing > Translation

Genes:
- AC731_007615: 16S ribosomal RNA [K01977]
- AC731_010520: 16S ribosomal RNA [K01977]
- AC731_012590: 16S ribosomal RNA [K01977]
- AC731_013815: 16S ribosomal RNA [K01977]
- AC731_007600: 23S ribosomal RNA [K01980]
- AC731_010505: 23S ribosomal RNA [K01980]
- AC731_012575: 23S ribosomal RNA [K01980]
- AC731_013800: 23S ribosomal RNA [K01980]
- rrf (AC731_007595): 5S ribosomal RNA [K01985]
- rrf (AC731_010500): 5S ribosomal RNA [K01985]
- rrf (AC731_012570): 5S ribosomal RNA [K01985]
- rrf (AC731_013795): 5S ribosomal RNA [K01985]
- rpsA (AC731_000860): 30S ribosomal protein S1 [K02945]
- AC731_005105: 30S ribosomal protein S2 [K02967]
- AC731_011565: 30S ribosomal protein S3 [K02982]
- AC731_011475: 30S ribosomal protein S4 [K02986]
- AC731_012145: 30S ribosomal protein S4 [K02986]
- AC731_011510: 30S ribosomal protein S5 [K02988]
- rpsF (AC731_012615): 30S ribosomal protein S6 [K02990]
- AC731_011615: 30S ribosomal protein S7 [K02992]
- AC731_011525: 30S ribosomal protein S8 [K02994]
- AC731_019340: 30S ribosomal protein S9 [K02996]
- rpsJ (AC731_011600): 30S ribosomal protein S10 [K02946]
- AC731_011480: 30S ribosomal protein S11 [K02948]
- AC731_011620: 30S ribosomal protein S12 [K02950]
- AC731_011485: 30S ribosomal protein S13 [K02952]
- rpsN (AC731_011530): 30S ribosomal protein S14 [K02954]
- AC731_007335: 30S ribosomal protein S15 [K02956]
- rpsP (AC731_009335): 30S ribosomal protein S16 [K02959]
- AC731_011550: 30S ribosomal protein S17 [K02961]
- AC731_012605: 30S ribosomal protein S18 [K02963]
- AC731_011575: 30S ribosomal protein S19 [K02965]
- AC731_003860: 30S ribosomal protein S20 [K02968]
- AC731_010690: 30S ribosomal protein S21 [K02970]
- AC731_011645: 50S ribosomal protein L1 [K02863]
- AC731_011580: 50S ribosomal protein L2 [K02886]
- AC731_011595: 50S ribosomal protein L3 [K02906]
- AC731_011590: 50S ribosomal protein L4 [K02926]
- AC731_011535: 50S ribosomal protein L5 [K02931]
- AC731_011520: 50S ribosomal protein L6 [K02933]
- AC731_012600: 50S ribosomal protein L9 [K02939]
- AC731_011640: 50S ribosomal protein L10 [K02864]
- AC731_011650: 50S ribosomal protein L11 [K02867]
- rplL (AC731_011635): 50S ribosomal protein L7/L12 [K02935]
- AC731_019335: 50S ribosomal protein L13 [K02871]
- AC731_011545: 50S ribosomal protein L14 [K02874]
- AC731_011500: 50S ribosomal protein L15 [K02876]
- AC731_011560: 50S ribosomal protein L16 [K02878]
- AC731_011465: 50S ribosomal protein L17 [K02879]
- AC731_011515: 50S ribosomal protein L18 [K02881]
- AC731_009350: 50S ribosomal protein L19 [K02884]
- rplT (AC731_000930): 50S ribosomal protein L20 [K02887]
- AC731_019105: 50S ribosomal protein L21 [K02888]
- AC731_011570: 50S ribosomal protein L22 [K02890]
- rplW (AC731_011585): 50S ribosomal protein L23 [K02892]
- rplX (AC731_011540): 50S ribosomal protein L24 [K02895]
- AC731_012350: 50S ribosomal protein L25/general stress protein Ctc [K02897]
- rpmA (AC731_019100): 50S ribosomal protein L27 [K02899]
- rpmB (AC731_000065): 50S ribosomal protein L28 [K02902]
- AC731_011555: 50S ribosomal protein L29 [K02904]
- rpmD (AC731_011505): 50S ribosomal protein L30 [K02907]
- rpmE (AC731_003175): 50S ribosomal protein L31 [K02909]
- rpmF (AC731_006815): 50S ribosomal protein L32 [K02911]
- rpmG (AC731_000060): 50S ribosomal protein L33 [K02913]
- AC731_000925: 50S ribosomal protein L35 [K02916]
